Lactobacillus delbrueckii subsp. indicus strain JCM 15610 (Tjmoutinho/Lactobacillus): Terpenoid backbone biosynthesis
Organism: Lactobacillus delbrueckii subsp. indicus
9 reactions and 8 genes.
The model file names no subsystems; reactions are grouped by the subsystem or pathway that their identifiers have in BiGG, VMH, KEGG or MetaCyc, so a group may be only a fragment of its pathway.

1. ATP:(R)-mevalonate 5-phosphotransferase (rxn01607_c), EC 2.7.1.36
   ATP + Mevalonic acid <=> ADP + H+ + 5-phosphomevalonate  (cytosol)
   Genes: 249265_._3_._peg_._906 or 249265_._3_._peg_._61

2. ATP:(R)-5-phosphomevalonate phosphotransferase (rxn02322_c), EC 2.7.4.2
   ATP + H+ + 5-phosphomevalonate <=> ADP + 5-diphosphomevalonate  (cytosol)
   Genes: 249265_._3_._peg_._904

3. ATP:(R)-5-diphosphomevalonate carboxy-lyase (adding ATP; isopentenyl-diphosphate-forming) (rxn00829_c), EC 4.1.1.33
   ATP + 5-diphosphomevalonate => ADP + Phosphate + CO2 + Isopentenyldiphosphate  (cytosol)
   Genes: 249265_._3_._peg_._905

4. Isopentenyl-diphosphate delta3-delta2-isomerase (rxn00830_c), EC 5.3.3.2
   Isopentenyldiphosphate <=> DMAPP  (cytosol)
   Genes: 249265_._3_._peg_._903

5. Dimethylallyl-diphosphate:isopentenyl-diphosphate (rxn01213_c), EC 2.5.1.1
   Isopentenyldiphosphate + DMAPP => PPi + H+ + Geranyldiphosphate  (cytosol)
   Genes: 249265_._3_._peg_._1272

6. Geranyl-diphosphate:isopentenyl-diphosphate geranyltrans-transferase (rxn01466_c), EC 2.5.1.10
   Isopentenyldiphosphate + Geranyldiphosphate => PPi + H+ + Farnesyldiphosphate  (cytosol)
   Genes: 249265_._3_._peg_._1272 or 249265_._3_._peg_._1272

7. Undecaprenyl diphosphate synthase (rxn09345_c), EC 2.5.1.31
   8 Isopentenyldiphosphate + Farnesyldiphosphate <=> 8 PPi + 8 H+ + Bactoprenyl diphosphate  (cytosol)
   Genes: 249265_._3_._peg_._1203

8. (2E,6E)-farnesyl-diphosphate:isopentenyl-diphosphate farnesyltranstransferase (adding 3 isopentenyl units) (rxn13477_c), EC 2.5.1.83
   3 Isopentenyldiphosphate + Farnesyldiphosphate => 3 PPi + 3 H+ + all-trans-Hexaprenyl diphosphate  (cytosol)

9. (R)-Mevalonate:NAD+ oxidoreductase (CoA-acetylating) (rxn01500_c), EC 1.1.1.88
   2 NAD + CoA + Mevalonic acid <=> 2 NADH + 2 H+ + HMG-CoA  (cytosol)
   Genes: 249265_._3_._peg_._830